Cell Envelope Biosynthesis in an organism or community that the file does not name
Subsystem of iSynCJ816_notyet (hongzhonglu/AlphaGEM), a genome-scale metabolic model of an organism or community that the file does not name. It holds 67 reactions and 31 genes.
The model file names no subsystems; reactions are grouped by the subsystem or pathway that their identifiers have in BiGG, VMH, KEGG or MetaCyc, so a group may be only a fragment of its pathway.

reaction | equation | compartment | EC | gene rule | PMID
rhea_15225_c: Glucose-1-phosphate thymidylyltransferase | DTTP C10H13N2O14P3 + D-Glucose 1-phosphate + H+ → DTDPglucose + Diphosphate | cytosol | 2.7.7.24 | SGL_RS13560 | -
rhea_12905_c: Mannose-1-phosphate guanylyltransferase (GDP) | GDP-D-mannose + Phosphate → GDP C10H12N5O11P2 + H+ + D-Mannose 1-phosphate | cytosol | 2.7.7.22 | SGL_RS10610 or SGL_RS06150 | -
rhea_18213_c: Alpha-D-glucose cytidylyltransferase | CTP C9H12N3O14P3 + D-Glucose 1-phosphate + H+ → CDP-glucose + Diphosphate | cytosol | 2.7.7.33 | rfbF | -
rhea_19889_c: UTP-glucose-1-phosphate uridylyltransferase (irreversible) | D-Glucose 1-phosphate + H+ + UTP C9H11N2O15P3 ⇌ Diphosphate + UDPglucose | cytosol | 2.7.7.9, 2.7.7.64 | SGL_RS15915 | -
rhea_27670_c: Myo-inositol 1-phosphatase | H2O + 1D-myo-Inositol 1-phosphate → Myo-Inositol + Phosphate | cytosol | 3.1.3.25 | SGL_RS17125 or SGL_RS10525 or hisN | -
EAR40y: Enoyl-[acyl-carrier-protein] reductase (NADPH) (n-C4:0) | But-2-enoyl-[acyl-carrier protein] + H+ + NADPH ⇌ Butyryl-ACP (n-C4:0ACP) + NADP+ | cytosol | 2.3.1.86 | fabI | -
3OAS60: 3-oxoacyl-[acyl-carrier-protein] synthase (n-C6:0) | Butyryl-ACP (n-C4:0ACP) + H+ + Malonyl-[acyl-carrier protein] → 3-Oxohexanoyl-[acyl-carrier protein] + Acyl carrier protein + CO2 | cytosol | 2.3.1.86 | fabF or SGL_RS09720 | -
3OAR60: 3-oxoacyl-[acyl-carrier-protein] reductase (n-C6:0) | 3-Oxohexanoyl-[acyl-carrier protein] + H+ + NADPH ⇌ (R)-3-Hydroxyhexanoyl-[acyl-carrier protein] + NADP+ | cytosol | 2.3.1.86, 2.3.1.-, 2.3.1.85, 1.1.1.100 | fabG or SGL_RS12965 or Sll5079 | -
3HAD60: 3-hydroxyacyl-[acyl-carrier-protein] dehydratase (n-C6:0) | (R)-3-Hydroxyhexanoyl-[acyl-carrier protein] → H2O + Trans-Hex-2-enoyl-[acyl-carrier protein] | cytosol | 2.3.1.85, 4.2.1.58, 2.3.1.86, 4.2.1.59, 2.3.1.- | fabZ | -
EAR60y: Enoyl-[acyl-carrier-protein] reductase (NADPH) (n-C6:0) | H+ + NADPH + Trans-Hex-2-enoyl-[acyl-carrier protein] ⇌ Hexanoyl-ACP (n-C6:0ACP) + NADP+ | cytosol | 2.3.1.86 | fabI | -
3OAS80: 3-oxoacyl-[acyl-carrier-protein] synthase (n-C8:0) | H+ + Hexanoyl-ACP (n-C6:0ACP) + Malonyl-[acyl-carrier protein] → 3-Oxooctanoyl-[acyl-carrier protein] + Acyl carrier protein + CO2 | cytosol | 2.3.1.86 | fabF or SGL_RS09720 | -
3OAR80: 3-oxoacyl-[acyl-carrier-protein] reductase (n-C8:0) | 3-Oxooctanoyl-[acyl-carrier protein] + H+ + NADPH ⇌ (R)-3-Hydroxyoctanoyl-[acyl-carrier protein] + NADP+ | cytosol | 2.3.1.86, 2.3.1.-, 2.3.1.85, 1.1.1.100 | fabG or SGL_RS12965 or Sll5079 | -
3HAD80: 3-hydroxyacyl-[acyl-carrier-protein] dehydratase (n-C8:0) | (R)-3-Hydroxyoctanoyl-[acyl-carrier protein] → H2O + Trans-Oct-2-enoyl-[acyl-carrier protein] | cytosol | 2.3.1.85, 4.2.1.58, 2.3.1.86, 4.2.1.61, 4.2.1.59, 2.3.1.- | fabZ | -
EAR80y: Enoyl-[acyl-carrier-protein] reductase (NADPH) (n-C8:0) | H+ + NADPH + Trans-Oct-2-enoyl-[acyl-carrier protein] ⇌ NADP+ + Octanoyl-ACP (n-C8:0ACP) | cytosol | 2.3.1.86 | fabI | -
3OAS100: 3-oxoacyl-[acyl-carrier-protein] synthase (n-C10:0) | H+ + Malonyl-[acyl-carrier protein] + Octanoyl-ACP (n-C8:0ACP) → 3-Oxodecanoyl-[acyl-carrier protein] + Acyl carrier protein + CO2 | cytosol | 2.3.1.86 | fabF or SGL_RS09720 | -
3OAR100: 3-oxoacyl-[acyl-carrier-protein] reductase (n-C10:0) | 3-Oxodecanoyl-[acyl-carrier protein] + H+ + NADPH ⇌ (R)-3-Hydroxydecanoyl-[acyl-carrier protein] + NADP+ | cytosol | 2.3.1.86, 2.3.1.-, 2.3.1.85, 1.1.1.100 | fabG or SGL_RS12965 or Sll5079 | -
3HAD100: 3-hydroxyacyl-[acyl-carrier-protein] dehydratase (n-C10:0) | (R)-3-Hydroxydecanoyl-[acyl-carrier protein] → H2O + Trans-Dec-2-enoyl-[acyl-carrier protein] | cytosol | 2.3.1.85, 4.2.1.58, 4.2.1.60, 2.3.1.86, 4.2.1.61, 4.2.1.59, 2.3.1.- | fabZ | -
EAR100y: Enoyl-[acyl-carrier-protein] reductase (NADPH) (n-C10:0) | H+ + NADPH + Trans-Dec-2-enoyl-[acyl-carrier protein] ⇌ Decanoyl-ACP (n-C10:0ACP) + NADP+ | cytosol | 2.3.1.86 | fabI | -
3OAS120: 3-oxoacyl-[acyl-carrier-protein] synthase (n-C12:0) | Decanoyl-ACP (n-C10:0ACP) + H+ + Malonyl-[acyl-carrier protein] → 3-Oxododecanoyl-[acyl-carrier protein] + Acyl carrier protein + CO2 | cytosol | 2.3.1.86 | fabF or SGL_RS09720 | -
3OAR120: 3-oxoacyl-[acyl-carrier-protein] reductase (n-C12:0) | 3-Oxododecanoyl-[acyl-carrier protein] + H+ + NADPH ⇌ (R)-3-Hydroxydodecanoyl-[acyl-carrier protein] + NADP+ | cytosol | 2.3.1.86, 2.3.1.-, 2.3.1.85, 1.1.1.100 | fabG or SGL_RS12965 or Sll5079 | -
3HAD120: 3-hydroxyacyl-[acyl-carrier-protein] dehydratase (n-C12:0) | (R)-3-Hydroxydodecanoyl-[acyl-carrier protein] → H2O + Trans-Dodec-2-enoyl-[acyl-carrier protein] | cytosol | 2.3.1.85, 4.2.1.58, 4.2.1.60, 2.3.1.86, 4.2.1.61, 4.2.1.59, 2.3.1.- | fabZ | -
EAR120y: Enoyl-[acyl-carrier-protein] reductase (NADPH) (n-C12:0) | H+ + NADPH + Trans-Dodec-2-enoyl-[acyl-carrier protein] ⇌ Dodecanoyl-ACP (n-C12:0ACP) + NADP+ | cytosol | 2.3.1.86 | fabI | -
3OAS140: 3-oxoacyl-[acyl-carrier-protein] synthase (n-C14:0) | Dodecanoyl-ACP (n-C12:0ACP) + H+ + Malonyl-[acyl-carrier protein] → 3-Oxotetradecanoyl-[acyl-carrier protein] + Acyl carrier protein + CO2 | cytosol | 2.3.1.86 | fabF or SGL_RS09720 | -
3OAR140: 3-oxoacyl-[acyl-carrier-protein] reductase (n-C14:0) | 3-Oxotetradecanoyl-[acyl-carrier protein] + H+ + NADPH → (R)-3-Hydroxytetradecanoyl-[acyl-carrier protein] + NADP+ | cytosol | 2.3.1.86, 2.3.1.-, 2.3.1.85, 1.1.1.100 | fabG or SGL_RS12965 or Sll5079 | -
3HAD140: 3-hydroxyacyl-[acyl-carrier-protein] dehydratase (n-C14:0) | (R)-3-Hydroxytetradecanoyl-[acyl-carrier protein] → H2O + Trans-Tetradec-2-enoyl-[acyl-carrier protein] | cytosol | 2.3.1.85, 2.3.1.86, 4.2.1.61, 4.2.1.59, 2.3.1.- | fabZ | -
EAR140y: Enoyl-[acyl-carrier-protein] reductase (NADPH) (n-C14:0) | H+ + NADPH + Trans-Tetradec-2-enoyl-[acyl-carrier protein] ⇌ Myristoyl-ACP (n-C14:0ACP) + NADP+ | cytosol | 2.3.1.86 | fabI | -
3OAS160: 3-oxoacyl-[acyl-carrier-protein] synthase (n-C16:0) | H+ + Malonyl-[acyl-carrier protein] + Myristoyl-ACP (n-C14:0ACP) → 3-Oxohexadecanoyl-[acyl-carrier protein] + Acyl carrier protein + CO2 | cytosol | 2.3.1.86 | fabF or SGL_RS09720 | -
3OAR160: 3-oxoacyl-[acyl-carrier-protein] reductase (n-C16:0) | 3-Oxohexadecanoyl-[acyl-carrier protein] + H+ + NADPH ⇌ R-3-hydroxypalmitoyl-[acyl-carrier protein] + NADP+ | cytosol | 2.3.1.86, 2.3.1.-, 2.3.1.85, 1.1.1.100 | fabG or SGL_RS12965 or Sll5079 | -
3HAD160: 3-hydroxyacyl-[acyl-carrier-protein] dehydratase (n-C16:0) | R-3-hydroxypalmitoyl-[acyl-carrier protein] → H2O + Trans-Hexadec-2-enoyl-[acyl-carrier protein] | cytosol | 2.3.1.85, 2.3.1.86, 4.2.1.61, 4.2.1.59, 2.3.1.- | fabZ | -
EAR160y: Enoyl-[acyl-carrier-protein] reductase (NADPH) (n-C16:0) | H+ + NADPH + Trans-Hexadec-2-enoyl-[acyl-carrier protein] ⇌ NADP+ + Palmitoyl-ACP (n-C16:0ACP) | cytosol | 1.3.1.10 | fabI | -
3OAS180: 3-oxoacyl-[acyl-carrier-protein] synthase (n-C18:0) | H+ + Malonyl-[acyl-carrier protein] + Palmitoyl-ACP (n-C16:0ACP) → 3-Oxooctadecanoyl-[acyl-carrier protein] + Acyl carrier protein + CO2 | cytosol | 2.3.1.41 | fabF or SGL_RS09720 | -
3OAR180: 3-oxoacyl-[acyl-carrier-protein] reductase (n-C18:0) | 3-Oxooctadecanoyl-[acyl-carrier protein] + H+ + NADPH → (R)-3-Hydroxyoctadecanoyl-[acyl-carrier protein] + NADP+ | cytosol | 1.1.1.100 | fabG or SGL_RS12965 or Sll5079 | -
3HAD180: 3-hydroxyacyl-[acyl-carrier-protein] dehydratase (n-C18:0) | (R)-3-Hydroxyoctadecanoyl-[acyl-carrier protein] → H2O + Trans-octadec-2-enoyl-[acyl-carrier protein] | cytosol | 4.2.1.61, 4.2.1.-, 2.3.1.- | fabZ | -
EAR180y: Enoyl-[acyl-carrier-protein] reductase (NADPH) (n-C18:0) | H+ + NADPH + Trans-octadec-2-enoyl-[acyl-carrier protein] ⇌ NADP+ + Octadecanoyl-ACP (n-C18:0ACP) | cytosol | 1.3.1.10 | fabI | -
T2DECAI: Trans-2-decenoyl-ACP isomerase | Trans-Dec-2-enoyl-[acyl-carrier protein] ⇌ Cis-dec-3-enoyl-[acyl-carrier protein] (n-C10:1) | cytosol | - | - | -
3OAS121: 3-oxoacyl-[acyl-carrier-protein] synthase (n-C12:1) | Cis-dec-3-enoyl-[acyl-carrier protein] (n-C10:1) + H+ + Malonyl-[acyl-carrier protein] → 3-oxo-cis-dodec-5-enoyl-[acyl-carrier protein] + Acyl carrier protein + CO2 | cytosol | 2.3.1.41 | fabF or SGL_RS09720 | -
3OAR121: 3-oxoacyl-[acyl-carrier-protein] reductase (n-C12:1) | 3-oxo-cis-dodec-5-enoyl-[acyl-carrier protein] + H+ + NADPH → (R)-3-hydroxy-cis-dodec-5-enoyl-[acyl-carrier protein] + NADP+ | cytosol | 1.1.1.100 | fabG | -
3HAD121: 3-hydroxyacyl-[acyl-carrier-protein] dehydratase (n-C12:1) | (R)-3-hydroxy-cis-dodec-5-enoyl-[acyl-carrier protein] → H2O + Trans-3-cis-5-dodecenoyl-[acyl-carrier protein] | cytosol | 4.2.1.61 | fabZ | -
EAR121y: Enoyl-[acyl-carrier-protein] reductase (NADPH) (n-C12:1) | H+ + NADPH + Trans-3-cis-5-dodecenoyl-[acyl-carrier protein] → Cis-dodec-5-enoyl-[acyl-carrier protein] (n-C12:1) + NADP+ | cytosol | 1.3.1.10 | fabI | -
3OAS141: 3-oxoacyl-[acyl-carrier-protein] synthase (n-C14:1) | Cis-dodec-5-enoyl-[acyl-carrier protein] (n-C12:1) + H+ + Malonyl-[acyl-carrier protein] → 3-oxo-cis-myristol-7-eoyl-[acyl-carrier protein] + Acyl carrier protein + CO2 | cytosol | 2.3.1.41 | fabF or SGL_RS09720 | -
3OAR141: 3-oxoacyl-[acyl-carrier-protein] reductase (n-C14:1) | 3-oxo-cis-myristol-7-eoyl-[acyl-carrier protein] + H+ + NADPH → (R)-3-hydroxy-cis-myristol-7-eoyl-[acyl-carrier protein] + NADP+ | cytosol | 1.1.1.100 | fabG | -
3HAD141: 3-hydroxyacyl-[acyl-carrier-protein] dehydratase (n-C14:1) | (R)-3-hydroxy-cis-myristol-7-eoyl-[acyl-carrier protein] → H2O + Trans-3-cis-7-myristoleoyl-[acyl-carrier protein] | cytosol | 4.2.1.61 | fabZ | -
EAR141y: Enoyl-[acyl-carrier-protein] reductase (NADPH) (n-C14:1) | H+ + NADPH + Trans-3-cis-7-myristoleoyl-[acyl-carrier protein] → NADP+ + Cis-tetradec-7-enoyl-[acyl-carrier protein] (n-C14:1) | cytosol | 1.3.1.10 | fabI | -
3OAS161: 3-oxoacyl-[acyl-carrier-protein] synthase (n-C16:1) | H+ + Malonyl-[acyl-carrier protein] + Cis-tetradec-7-enoyl-[acyl-carrier protein] (n-C14:1) → 3-oxo-cis-palm-9-eoyl-[acyl-carrier protein] + Acyl carrier protein + CO2 | cytosol | 2.3.1.41 | fabF or SGL_RS09720 | -
3OAR161: 3-oxoacyl-[acyl-carrier-protein] reductase (n-C16:1) | 3-oxo-cis-palm-9-eoyl-[acyl-carrier protein] + H+ + NADPH → (R)-3-hydroxy-cis-palm-9-eoyl-[acyl-carrier protein] + NADP+ | cytosol | 1.1.1.100 | fabG | -
3HAD161: 3-hydroxyacyl-[acyl-carrier-protein] dehydratase (n-C16:1) | (R)-3-hydroxy-cis-palm-9-eoyl-[acyl-carrier protein] → H2O + Trans-3-cis-9-palmitoleoyl-[acyl-carrier protein] | cytosol | 4.2.1.61 | fabZ | -
EAR161y: Enoyl-[acyl-carrier-protein] reductase (NADPH) (n-C16:1) | H+ + NADPH + Trans-3-cis-9-palmitoleoyl-[acyl-carrier protein] → Cis-hexadec-9-enoyl-[acyl-carrier protein] (n-C16:1) + NADP+ | cytosol | 1.3.1.10 | fabI | -
3OAS181: 3-oxoacyl-[acyl-carrier-protein] synthase (n-C18:1) | H+ + Cis-hexadec-9-enoyl-[acyl-carrier protein] (n-C16:1) + Malonyl-[acyl-carrier protein] → 3-oxo-cis-vacc-11-enoyl-[acyl-carrier protein] + Acyl carrier protein + CO2 | cytosol | 2.3.1.179 | fabF or SGL_RS09720 | -
3OAR181: 3-oxoacyl-[acyl-carrier-protein] reductase (n-C18:1) | 3-oxo-cis-vacc-11-enoyl-[acyl-carrier protein] + H+ + NADPH → (R)-3-hydroxy-cis-vacc-11-enoyl-[acyl-carrier protein] + NADP+ | cytosol | 1.1.1.100 | fabG | -
3HAD181: 3-hydroxyacyl-[acyl-carrier-protein] dehydratase (n-C18:1) | (R)-3-hydroxy-cis-vacc-11-enoyl-[acyl-carrier protein] → H2O + Trans-3-cis-11-vacceoyl-[acyl-carrier protein] | cytosol | 4.2.1.61 | fabZ | -
EAR181y: Enoyl-[acyl-carrier-protein] reductase (NADPH) (n-C18:1) | H+ + NADPH + Trans-3-cis-11-vacceoyl-[acyl-carrier protein] → NADP+ + Cis-octadec-11-enoyl-[acyl-carrier protein] (n-C18:1) | cytosol | 1.3.1.10 | fabI | -
GF6PTA: Glutamine-fructose-6-phosphate transaminase | D-Fructose 6-phosphate + L-Glutamine ⇌ D-Glucosamine 6-phosphate + L-Glutamate | cytosol | 2.6.1.16 | glmS | -
rhea_23424_c: Phosphoglucosamine mutase | D-Glucosamine 1-phosphate ⇌ D-Glucosamine 6-phosphate | cytosol | 5.4.2.10 | SGL_RS07655 | -
rhea_12813_c: Glutamate racemase | D-Glutamate ⇌ L-Glutamate | cytosol | 5.1.1.3 | SGL_RS08125 | -
G1PACT: Glucosamine-1-phosphate N-acetyltransferase | Acetyl-CoA + D-Glucosamine 1-phosphate → N-Acetyl-D-glucosamine 1-phosphate + CoA + H+ | cytosol | 2.3.1.4, 2.3.1.157 | glmU | -
UAGDP: UDP-N-acetylglucosamine diphosphorylase | N-Acetyl-D-glucosamine 1-phosphate + H+ + UTP C9H11N2O15P3 → Diphosphate + UDP-N-acetyl-D-glucosamine | cytosol | 2.7.7.23 | glmU | -
rhea_18681_c: UDP-N-acetylglucosamine 1-carboxyvinyltransferase | Phosphoenolpyruvate + UDP-N-acetyl-D-glucosamine → Phosphate + UDP-N-acetyl-3-O-(1-carboxyvinyl)-D-glucosamine | cytosol | 2.5.1.7 | murA | -
rhea_12248_c: UDP-N-acetylenolpyruvoylglucosamine reductase | H+ + NADPH + UDP-N-acetyl-3-O-(1-carboxyvinyl)-D-glucosamine → NADP+ + UDP-N-acetylmuramate | cytosol | 1.3.1.98 | SGL_RS17055 | -
rhea_23372_c: UDP-N-acetylmuramoyl-L-alanine synthetase | L-Alanine + ATP C10H12N5O13P3 + UDP-N-acetylmuramate → ADP C10H12N5O10P2 + H+ + Phosphate + UDP-N-acetylmuramoyl-L-alanine | cytosol | 6.3.2.8 | SGL_RS17050 | -
rhea_16429_c: UDP-N-acetylmuramoyl-L-alanyl-D-glutamate synthetase | ATP C10H12N5O13P3 + D-Glutamate + UDP-N-acetylmuramoyl-L-alanine → ADP C10H12N5O10P2 + H+ + Phosphate + UDP-N-acetylmuramoyl-L-alanyl-D-glutamate | cytosol | 6.3.2.9 | SGL_RS07755 | -
UAAGDS: UDP-N-acetylmuramoyl-L-alanyl-D-glutamyl-meso-2,6-diaminopimelate synthetase | Meso-2,6-Diaminoheptanedioate + ATP C10H12N5O13P3 + UDP-N-acetylmuramoyl-L-alanyl-D-glutamate → ADP C10H12N5O10P2 + H+ + Phosphate + UDP-N-acetylmuramoyl-L-alanyl-D-gamma-glutamyl-meso-2,6-diaminopimelate | cytosol | 6.3.2.13 | SGL_RS16625 | -
UGMDDS: UDP-N-acetylmuramoyl-L-alanyl-D-glutamyl-meso-2,6-diaminopimeloyl-D-alanyl-D-alanine synthetase | D-Alanyl-D-alanine + ATP C10H12N5O13P3 + UDP-N-acetylmuramoyl-L-alanyl-D-gamma-glutamyl-meso-2,6-diaminopimelate → ADP C10H12N5O10P2 + H+ + Phosphate + UDP-N-acetylmuramoyl-L-alanyl-D-glutamyl-meso-2,6-diaminopimeloyl-D-alanyl-D-alanine | cytosol | 6.3.2.10 | murF | -
PAPPT3: Phospho-N-acetylmuramoyl-pentapeptide-transferase (meso-2,6-diaminopimelate) | Undecaprenyl phosphate + UDP-N-acetylmuramoyl-L-alanyl-D-glutamyl-meso-2,6-diaminopimeloyl-D-alanyl-D-alanine → Undecaprenyl-diphospho-N-acetylmuramoyl-L-alanyl-D-glutamyl-meso-2,6-diaminopimeloyl-D-alanyl-D-alanine + UMP C9H11N2O9P | cytosol | 2.7.8.13 | SGL_RS16390 | -
UAGPT3: UDP-N-acetylglucosamine-N-acetylmuramyl-(pentapeptide)pyrophosphoryl-undecaprenol N-acetylglucosamine transferase | UDP-N-acetyl-D-glucosamine + Undecaprenyl-diphospho-N-acetylmuramoyl-L-alanyl-D-glutamyl-meso-2,6-diaminopimeloyl-D-alanyl-D-alanine → H+ + Undecaprenyl-diphospho-N-acetylmuramoyl-(N-acetylglucosamine)-L-ala-D-glu-meso-2,6-diaminopimeloyl-D-ala-D-ala + UDP C9H11N2O12P2 | cytosol | 2.4.1.227 | murG | -
rhea_11224_c: D-alanine-D-alanine ligase (reversible) | 2 D-Alanine + ATP C10H12N5O13P3 ⇌ ADP C10H12N5O10P2 + D-Alanyl-D-alanine + H+ + Phosphate | cytosol | 6.3.2.4 | SGL_RS07575 | -
UDCPDP: Undecaprenyl-diphosphatase | H2O + Undecaprenyl diphosphate → H+ + Phosphate + Undecaprenyl phosphate | cytosol | - | SGL_RS13530 | -
rhea_23820_c: GDP-D-mannose dehydratase | GDP-D-mannose → GDP-4-dehydro-6-deoxy-D-mannose + H2O | cytosol | 4.2.1.47 | gmd or SGL_RS03665 | -